One subsystem of KBase model GCF_000013665.1, a genome-scale metabolic model of Saccharophagus degradans 2-40: 15 reactions and 18 genes.
The model file names no subsystems; reactions are grouped by the subsystem or pathway that their identifiers have in BiGG, VMH, KEGG or MetaCyc, so a group may be only a fragment of its pathway.

- ATP + L-Aspartate <=> ADP + 4-Phospho-L-aspartate in the cytosol. ATP:L-aspartate 4-phosphotransferase (EC 2.7.2.4), encoded by SDE_RS06810.
- NADPH + H+ + 4-Phospho-L-aspartate => NADP + Phosphate + L-Aspartate4-semialdehyde in the cytosol. L-Aspartate-4-semialdehyde:NADP+ oxidoreductase (phosphorylating) (EC 1.2.1.11), encoded by asd.
- NAD + L-Homoserine <=> NADH + H+ + L-Aspartate4-semialdehyde in the cytosol. L-Homoserine:NAD+ oxidoreductase (EC 1.1.1.3), encoded by SDE_RS06355.
- NADP + L-Homoserine <=> NADPH + H+ + L-Aspartate4-semialdehyde in the cytosol. L-Homoserine:NADP+ oxidoreductase (EC 1.1.1.3), encoded by SDE_RS06355.
- ATP + L-Homoserine <=> ADP + H+ + O-Phospho-L-homoserine in the cytosol. ATP:L-homoserine O-phosphotransferase (EC 2.7.1.39), encoded by thrH.
- H2O + O-Phospho-L-homoserine => Phosphate + L-Threonine in the cytosol. O-phospho-L-homoserine phosphate-lyase (adding water;L-threonine-forming) (EC 4.2.3.1, 4.2.99.2), encoded by thrC.
- L-Threonine => NH3 + 2-Oxobutyrate in the cytosol. L-threonine ammonia-lyase (2-oxobutanoate-forming) (EC 4.3.1.19), encoded by ilvA.
- H2O + phosphoserine => Phosphate + L-Serine in the cytosol. O-phospho-L-serine phosphohydrolase (EC 3.1.3.3), encoded by serB and thrH and SDE_RS01835 and SDE_RS18215.
- H2O + Glycine + 5-10-Methylenetetrahydrofolate <=> L-Serine + Tetrahydrofolate in the cytosol. 5,10-Methylenetetrahydrofolate:glycine hydroxymethyltransferase (EC 2.1.2.1), encoded by glyA.
- L-Serine + Indoleglycerol phosphate => H2O + L-Tryptophan + Glyceraldehyde3-phosphate in the cytosol. L-serine hydro-lyase [adding 1-C-(indol-3-yl)glycerol 3-phosphate; L-tryptophan and glyceraldehyde-3-phosphate-forming] (EC 4.2.1.20), encoded by trpB and trpA.
- Tetrahydrofolate + S-Aminomethyldihydrolipoylprotein => NH3 + 5-10-Methylenetetrahydrofolate + Dihydrolipolprotein in the cytosol. S-aminomethyldihydrolipoylprotein:(6S)-tetrahydrofolate aminomethyltransferase (ammonia-forming) (EC 2.1.2.10), encoded by gcvT and gcvH.
- NAD + Dihydrolipolprotein <=> NADH + H+ + Lipoylprotein in the cytosol. dihydrolipoylprotein:NAD+ oxidoreductase (EC 1.8.1.4), encoded by (gcvH and gcvP) or gcvH.
- Glycine + H+ + Lipoylprotein => CO2 + S-Aminomethyldihydrolipoylprotein in the cytosol. glycine:lipoylprotein oxidoreductase (decarboxylating and acceptor-aminomethylating) (EC 1.4.4.2), encoded by gcvP.
- NAD + 3-Phosphoglycerate <=> NADH + H+ + 3-Phosphonooxypyruvate in the cytosol. 3-Phospho-D-glycerate:NAD+ 2-oxidoreductase (EC 1.1.1.95), encoded by SDE_RS06990 and serA.
- 2-Oxoglutarate + phosphoserine <=> L-Glutamate + 3-Phosphonooxypyruvate in the cytosol. 3-Phosphoserine:2-oxoglutarate aminotransferase (EC 2.6.1.52), encoded by SDE_RS06985.

Genes: gcvH, gcvP, SDE_RS06810, glyA, SDE_RS06355, asd, ilvA, thrH, serB, SDE_RS01835, SDE_RS18215, thrC, SDE_RS06990, serA, gcvT, trpB, trpA, SDE_RS06985

Subsystem: Glycine, serine and threonine metabolism